A KEGG organism pathway
Organism: Cellulomonas sp. C5510 (Prokaryotes > Bacteria > Actinomycetota > Cellulomonas)
Genes are placed on KEGG's reference pathway by orthology. The organism may not use every step.

Reactions:
2-Oxo-3-hydroxy-4-phosphobutanoate <=> O-Phospho-4-hydroxy-L-threonine. O-Phospho-4-hydroxy-L-threonine + 2-Oxoglutarate <=> 2-Oxo-3-hydroxy-4-phosphobutanoate + L-Glutamate (R05085, EC 2.6.1.52). Catalysed by phosphoserine aminotransferase: serC (K5O09_02960).
Pyridoxine phosphate => Pyridoxal phosphate. Pyridoxine phosphate + Oxygen <=> Hydrogen peroxide + Pyridoxal phosphate (R00278, EC 1.4.3.5). Catalysed by pyridoxamine 5'-phosphate oxidase: K5O09_05440.
D-Ribose 5-phosphate + D-Glyceraldehyde 3-phosphate + L-Glutamine => Pyridoxal phosphate. D-Ribose 5-phosphate + D-Glyceraldehyde 3-phosphate + L-Glutamine <=> Pyridoxal phosphate + L-Glutamate + 3 H2O + Orthophosphate (R10089, EC 4.3.3.6). Catalysed by pyridoxal 5'-phosphate synthase pdxS subunit: pdxS (K5O09_10335); pyridoxal 5'-phosphate synthase pdxT subunit: pdxT (K5O09_10320).
O-Phospho-4-hydroxy-L-threonine => 4-Hydroxy-L-threonine. O-Phospho-4-hydroxy-L-threonine + H2O <=> 4-Hydroxy-L-threonine + Orthophosphate (R05086, EC 4.2.3.1). Catalysed by threonine synthase: thrC (K5O09_04855), K5O09_13030.
Pyridoxine <=> Pyridoxal. Pyridoxine + Oxygen <=> Pyridoxal + Hydrogen peroxide (R01711, EC 1.4.3.5). Catalysed by pyridoxamine 5'-phosphate oxidase: K5O09_05440.
Pyridoxamine phosphate => Pyridoxal phosphate. Pyridoxamine phosphate + H2O + Oxygen <=> Pyridoxal phosphate + Ammonia + Hydrogen peroxide (R00277, EC 1.4.3.5). Catalysed by pyridoxamine 5'-phosphate oxidase: K5O09_05440.
Pyridoxamine <=> Pyridoxal. Pyridoxamine + H2O + Oxygen <=> Pyridoxal + Ammonia + Hydrogen peroxide (R01710, EC 1.4.3.5). Catalysed by pyridoxamine 5'-phosphate oxidase: K5O09_05440.

This pathway is Vitamin B6 metabolism - Cellulomonas sp. C5510.
KEGG pathway celc00750
Class: Metabolism > Metabolism of cofactors and vitamins

Modules complete in this genome:
Pyridoxal phosphate biosynthesis, R5P + glyceraldehyde-3P + glutamine => pyridoxal-P (M00916)
